formaldehyde oxidation II (glutathione-dependent) in an organism or community that the file does not name
Subsystem of Andres (Talon-Jost/SynCom), a genome-scale metabolic model of an organism or community that the file does not name. It holds 4 reactions and 2 genes.

reaction | equation | compartment | EC | gene rule | PMID
S-Formylglutathione hydrolase | H2O + S-Formylglutathione => H+ + GSH + Formate | cytosol | 3.1.2.12 | gnl_DSMZ_unitig_0_quiver_consensus_1354587_1355426 | -
S-(hydroxymethyl)glutathione synthase | GSH + Formaldehyde <=> S-(Hydroxymethyl)glutathione | cytosol | 4.4.1.22 | - | -
S-(hydroxymethyl)glutathione dehydrogenase | NAD + S-(Hydroxymethyl)glutathione => H+ + NADH + S-Formylglutathione | cytosol | 1.1.1.284 | gnl_DSMZ_unitig_0_quiver_consensus_1353390_1354496 | -
S-(hydroxymethyl)glutathione:NADP+ oxidoreductase | NADP + S-(Hydroxymethyl)glutathione => H+ + NADPH + S-Formylglutathione | cytosol | 1.1.1.284 | gnl_DSMZ_unitig_0_quiver_consensus_1353390_1354496 | -